One subsystem of Path2Models BMID000000140839, a genome-scale metabolic model of Shewanella piezotolerans (strain WP3 / JCM 13877): 3 reactions and 4 genes.
The model assigns no subsystems; reactions are grouped by the KEGG pathway of their KEGG reaction, so a group may be only a fragment of its pathway. Arrows are two-way because the pipeline did not curate directions.

reaction | equation | compartment | EC | gene rule | PMID
R08042 | H2O + 2-hydroxylamino-4,6-dinitrotoluene + 2 NAD(+) <=> 2 H(+) + 2 NADH(2-) + 2,4,6-trinitrotoluene | intracellular | 1.-.-.- | swp_1082 or swp_1100 or swp_1418 or swp_4586 | -
R08017 | 2 H(+) + 2 NADH(2-) + 2,4,6-trinitrotoluene <=> 4-hydroxylamino-2,6-dinitrotoluene + H2O + 2 NAD(+) | intracellular | 1.-.-.- | swp_1082 or swp_1100 or swp_1418 or swp_4586 | -
R08014 | 2 H(+) + 2,4,6-trinitrotoluene + 2 NADPH <=> 4-hydroxylamino-2,6-dinitrotoluene + H2O + 2 NADP(+) | intracellular | 1.-.-.-, 1.7.1.- | swp_1082 or swp_1100 or swp_1418 or swp_4586 | -

Genes: swp_1082, swp_1100, swp_1418, swp_4586

Subsystem: Nitrotoluene degradation